EhepatopenaeiTH1 (maureencarey/paradigm): Purine and Pyrimidine Biosynthesis
Organism: an organism or community that the file does not name
3 reactions and 4 genes.
The model file names no subsystems; reactions are grouped by the subsystem or pathway that their identifiers have in BiGG, VMH, KEGG or MetaCyc, so a group may be only a fragment of its pathway.

- ATP + L-Glutamine + H2O + UTP → ADP + CTP + L-Glutamate + 2 H+ + Phosphate in the cytosol. CTP synthase (glutamine) (EC 6.3.4.2), encoded by EHP00_332-t39_1-p1. Rhea 26428, 26426; KEGG R00573; MetaNetX MNXR96945.
- DATP + GMP → DADP + GDP in the cytosol. Guanylate kinase  GMPdATP (EC 2.7.4.8), encoded by EHP00_974-t39_1-p1. MetaNetX MNXR100145.
- Alpha-D-Ribose 5-phosphate + Uracil → H2O + Pseudouridine 5 phosphate C9H11N2O9P in the cytosol. YUMP synthetase, encoded by EHP00_1712-t39_1-p1 or EHP00_2583-t39_1-p1. MetaNetX MNXR103310.

Genes: EHP00_332-t39_1-p1, EHP00_974-t39_1-p1, EHP00_1712-t39_1-p1, EHP00_2583-t39_1-p1